Biotin Metabolism in an organism or community that the file does not name
Subsystem of H_sapiens_RECON1 (ankueken/SCC), a genome-scale metabolic model of an organism or community that the file does not name. It holds 36 reactions and 6 genes.

1. Apocarboxylase formation
   L-Lysine [cytosol] + ApoC c [cytosol] + Enzyme_GPR_1755 -> Enzyme_GPR_1755_complex
   Genes: Empty_grRule_95

2. APOCF_k1
   Enzyme_GPR_1755_complex -> L-Lysine [cytosol] + ApoC c [cytosol] + Enzyme_GPR_1755
   Genes: Empty_grRule_95

3. Apocarboxylase formation
   Enzyme_GPR_1755_complex -> H2O [cytosol] + H+ [cytosol] + ApoC Lys c [cytosol] + Enzyme_GPR_1755
   Genes: Empty_grRule_95

4. Holocarboxylase synthestase (biotin protein ligase)
   ApoC Lys c [cytosol] + Biotinyl 5 AMP C20H27N7O9PS [cytosol] + Enzyme_GPR_358 -> Enzyme_GPR_358_complex
   Genes: 3141_AT1

5. Biotin acetyl CoA carboxylase ligase_k1, EC 6.2.1.11, 6.3.4.10, 6.3.4.11
   Enzyme_GPR_358_complex -> H+ [cytosol] + ATP [cytosol] + Biotin [cytosol] + Enzyme_GPR_358
   Genes: 3141_AT1

6. Biotin acetyl CoA carboxylase ligase_k1, EC 6.2.1.11, 6.3.4.10, 6.3.4.11
   H+ [cytosol] + ATP [cytosol] + Biotin [cytosol] + Enzyme_GPR_358 -> Enzyme_GPR_358_complex
   Genes: 3141_AT1

7. Biotin acetyl CoA carboxylase ligase_k2, EC 6.2.1.11, 6.3.4.10, 6.3.4.11
   Enzyme_GPR_358_complex -> Diphosphate [cytosol] + Biotinyl 5 AMP C20H27N7O9PS [cytosol] + Enzyme_GPR_358
   Genes: 3141_AT1

8. Biotin-[acetyl-CoA-carboxylase] ligase, mitochondrial, EC 6.2.1.11, 6.3.4.10, 6.3.4.11
   H+ [mitochondrion] + ATP [mitochondrion] + Biotin [mitochondrion] + Enzyme_GPR_358 -> Enzyme_GPR_358_complex
   Genes: 3141_AT1

9. BACCLm_k1, EC 6.2.1.11, 6.3.4.10, 6.3.4.11
   Enzyme_GPR_358_complex -> H+ [mitochondrion] + ATP [mitochondrion] + Biotin [mitochondrion] + Enzyme_GPR_358
   Genes: 3141_AT1

10. Holocarboxylase synthestase (biotin protein ligase), mitochondrial
   ApoC Lys c [mitochondrion] + Biotinyl 5 AMP C20H27N7O9PS [mitochondrion] + Enzyme_GPR_358 -> Enzyme_GPR_358_complex
   Genes: 3141_AT1

11. Biotin-[acetyl-CoA-carboxylase] ligase, mitochondrial, EC 6.2.1.11, 6.3.4.10, 6.3.4.11
   Enzyme_GPR_358_complex -> Diphosphate [mitochondrion] + Biotinyl 5 AMP C20H27N7O9PS [mitochondrion] + Enzyme_GPR_358
   Genes: 3141_AT1

12. BTNPL_k1
   Enzyme_GPR_358_complex -> ApoC Lys c [cytosol] + Biotinyl 5 AMP C20H27N7O9PS [cytosol] + Enzyme_GPR_358
   Genes: 3141_AT1

13. Holocarboxylase synthestase (biotin protein ligase)
   Enzyme_GPR_358_complex -> H+ [cytosol] + AMP [cytosol] + ApoC Lys btn c [cytosol] + Enzyme_GPR_358
   Genes: 3141_AT1

14. APOC  LYS  BTNP_k1
   H2O [cytosol] + ApoC Lys btn c [cytosol] + Enzyme_GPR_1773 -> Enzyme_GPR_1773_complex
   Genes: Empty_grRule_97

15. APOC  LYS  BTNP_k1
   Enzyme_GPR_1773_complex -> H2O [cytosol] + ApoC Lys btn c [cytosol] + Enzyme_GPR_1773
   Genes: Empty_grRule_97

16. APOC  LYS  BTNP_k2
   Enzyme_GPR_1773_complex -> ApoC c [cytosol] + Biocyt c [cytosol] + Enzyme_GPR_1773
   Genes: Empty_grRule_97

17. Biotinidase (biotin), EC 3.5.1.12
   H2O [cytosol] + Biocyt c [cytosol] + Enzyme_GPR_685 -> Enzyme_GPR_685_complex
   Genes: 686_AT1

18. BTND1_k1, EC 3.5.1.12
   Enzyme_GPR_685_complex -> H2O [cytosol] + Biocyt c [cytosol] + Enzyme_GPR_685
   Genes: 686_AT1

19. Biotinidase (biotin), nuclear, EC 3.5.1.12
   Biocyt c [nucleus] + H2O [nucleus] + Enzyme_GPR_685 -> Enzyme_GPR_685_complex
   Genes: 686_AT1

20. Biotinidase (biotin), EC 3.5.1.12
   Enzyme_GPR_685_complex -> L-Lysine [cytosol] + Biotin [cytosol] + Enzyme_GPR_685
   Genes: 686_AT1

21. Biotinidase (biotin), extracellular, EC 3.5.1.12
   H2O [extracellular space] + Biocyt c [extracellular space] + Enzyme_GPR_685 -> Enzyme_GPR_685_complex
   Genes: 686_AT1

22. BTND1n_k1, EC 3.5.1.12
   Enzyme_GPR_685_complex -> Biocyt c [nucleus] + H2O [nucleus] + Enzyme_GPR_685
   Genes: 686_AT1

23. Biotinidase (biotin), mitochondrial, EC 3.5.1.12
   H2O [mitochondrion] + Biocyt c [mitochondrion] + Enzyme_GPR_685 -> Enzyme_GPR_685_complex
   Genes: 686_AT1

24. Biotinidase (biotin), nuclear, EC 3.5.1.12
   Enzyme_GPR_685_complex -> L-Lysine [nucleus] + Biotin [nucleus] + Enzyme_GPR_685
   Genes: 686_AT1

25. BTNDe_k1, EC 3.5.1.12
   Enzyme_GPR_685_complex -> H2O [extracellular space] + Biocyt c [extracellular space] + Enzyme_GPR_685
   Genes: 686_AT1

26. Biotinidase (biotin), extracellular, EC 3.5.1.12
   Enzyme_GPR_685_complex -> L-Lysine [extracellular space] + Biotin [extracellular space] + Enzyme_GPR_685
   Genes: 686_AT1

27. BTNDm_k1, EC 3.5.1.12
   Enzyme_GPR_685_complex -> H2O [mitochondrion] + Biocyt c [mitochondrion] + Enzyme_GPR_685
   Genes: 686_AT1

28. Biotinidase (biotin), mitochondrial, EC 3.5.1.12
   Enzyme_GPR_685_complex -> L-Lysine [mitochondrion] + Biotin [mitochondrion] + Enzyme_GPR_685
   Genes: 686_AT1

29. Apocarboxylase formation, mitochondrial
   ApoC c [mitochondrion] + L-Lysine [mitochondrion] + Enzyme_GPR_1766 -> Enzyme_GPR_1766_complex
   Genes: Empty_grRule_96

30. APOCFm_k1
   Enzyme_GPR_1766_complex -> ApoC c [mitochondrion] + L-Lysine [mitochondrion] + Enzyme_GPR_1766
   Genes: Empty_grRule_96

31. Apocarboxylase formation, mitochondrial
   Enzyme_GPR_1766_complex -> H2O [mitochondrion] + H+ [mitochondrion] + ApoC Lys c [mitochondrion] + Enzyme_GPR_1766
   Genes: Empty_grRule_96

32. BTNPLm_k1
   Enzyme_GPR_358_complex -> ApoC Lys c [mitochondrion] + Biotinyl 5 AMP C20H27N7O9PS [mitochondrion] + Enzyme_GPR_358
   Genes: 3141_AT1

33. Holocarboxylase synthestase (biotin protein ligase), mitochondrial
   Enzyme_GPR_358_complex -> H+ [mitochondrion] + AMP [mitochondrion] + ApoC Lys btn c [mitochondrion] + Enzyme_GPR_358
   Genes: 3141_AT1

34. APOC  LYS  BTNPm_k1
   H2O [mitochondrion] + ApoC Lys btn c [mitochondrion] + Enzyme_GPR_1774 -> Enzyme_GPR_1774_complex
   Genes: Empty_grRule_98

35. APOC  LYS  BTNPm_k1
   Enzyme_GPR_1774_complex -> H2O [mitochondrion] + ApoC Lys btn c [mitochondrion] + Enzyme_GPR_1774
   Genes: Empty_grRule_98

36. APOC  LYS  BTNPm_k2
   Enzyme_GPR_1774_complex -> ApoC c [mitochondrion] + Biocyt c [mitochondrion] + Enzyme_GPR_1774
   Genes: Empty_grRule_98

Genes: Empty_grRule_95, Empty_grRule_96, Empty_grRule_97, Empty_grRule_98, 3141_AT1, 686_AT1